One subsystem of AGORA2 Bacillus cereus F65185, a genome-scale metabolic model of Bacillus cereus F65185, version 2.01: 36 reactions and 65 genes.

1. 6-phospho-beta-glucosidase, EC 3.2.1.86
   H2O + Salicin 6-phosphate => 2-(Hydroxymethyl)phenol + D-Glucose 6-phosphate  (cytosol)
   Genes: WP_000048733.1 or WP_000145762.1 or BCERE0025_RS23765 or BCERE0025_RS30585

2. alpha-D-Glucose 6-phosphate ketol-isomerase, EC 5.3.1.9
   D-Glucose 6-phosphate <=> beta-D-glucose 6-phosphate  (cytosol)
   Genes: BCERE0025_RS23450 or WP_000103658.1

3. beta-D-Glucose 6-phosphate ketol-isomerase, EC 5.3.1.9
   beta-D-glucose 6-phosphate <=> D-Fructose 6-phosphate  (cytosol)
   Genes: BCERE0025_RS23450 or WP_000103658.1

4. Phosphofructokinase, EC 2.7.1.11
   ATP + D-Fructose 6-phosphate => ADP + D-Fructose 1,6-bisphosphate + H+  (cytosol)
   Genes: 526989.3.706_22.peg

5. Fructose-Bisphosphate Aldolase, EC 4.1.2.13
   D-Fructose 1,6-bisphosphate <=> Dihydroxyacetone phosphate + Glyceraldehyde 3-phosphate  (cytosol)
   Genes: 526989.3.1583_5.peg

6. Triose-Phosphate Isomerase, EC 5.3.1.1
   Dihydroxyacetone phosphate <=> Glyceraldehyde 3-phosphate  (cytosol)
   Genes: 526989.3.1188_45.peg

7. glyceraldehyde-3-phosphate dehydrogenase (NADP+) irreversible
   Glyceraldehyde 3-phosphate + H2O + NADP+ => 3-Phospho-D-glycerate + 2 H+ + NADPH  (cytosol)
   Genes: BCERE0025_RS04080

8. Phosphoglycerate Kinase, EC 2.7.2.3
   3-Phospho-D-glycerate + ATP <=> 3-Phospho-D-glyceroyl phosphate + ADP  (cytosol)
   Genes: 526989.3.1187_30.peg

9. Diphosphoglyceromutase, EC 5.4.2.4
   3-Phospho-D-glyceroyl phosphate <=> 2,3-bisphosphonato-D-glycerate(5-) + H+  (cytosol)
   Genes: BCERE0025_RS20075

10. Glyceraldehyde-3-Phosphate Dehydrogenase, EC 1.2.1.12, 1.2.1.59
   Glyceraldehyde 3-phosphate + NAD+ + phosphate <=> 3-Phospho-D-glyceroyl phosphate + H+ + NADH  (cytosol)

11. D-Glyceraldehyde-3-phosphate:NADP+ oxidoreductase(phosphorylating), EC 1.2.1.13, 1.2.1.59
   Glyceraldehyde 3-phosphate + NADP+ + phosphate <=> 3-Phospho-D-glyceroyl phosphate + H+ + NADPH  (cytosol)
   Genes: 526989.3.2391_12.peg or 526989.3.722_15.peg

12. Phosphoglycerate Mutase, EC 5.4.2.1, 5.4.2.11, 5.4.2.12
   D-Glycerate 2-phosphate <=> 3-Phospho-D-glycerate  (cytosol)
   Genes: 526989.3.1189_34.peg or 526989.3.4649_33.peg

13. Fructose-Bisphosphatase, EC 3.1.3.11
   D-Fructose 1,6-bisphosphate + H2O => D-Fructose 6-phosphate + phosphate  (cytosol)
   Genes: 526989.3.1323_10.peg or 526989.3.1581_10.peg

14. Glucose-6-Phosphate Isomerase, EC 5.3.1.9
   D-Glucose 6-phosphate <=> D-Fructose 6-phosphate  (cytosol)
   Genes: 526989.3.1043_27.peg

15. Phosphoglucomutase, EC 5.4.2.2, 5.4.2.5, 5.4.2.8
   D-Glucose 1-phosphate <=> D-Glucose 6-phosphate  (cytosol)
   Genes: WP_001104217.1

16. Salicin 6 phosphate glucohydrolase, EC 3.2.1.86
   H2O + Salicin 6-phosphate => 2-(Hydroxymethyl)phenol + beta-D-glucose 6-phosphate  (cytosol)
   Genes: (WP_000145762.1 or WP_000048733.1 or BCERE0025_RS30585 or BCERE0025_RS23765) or (WP_000048733.1 or WP_000145762.1 or BCERE0025_RS23765 or BCERE0025_RS30585)

17. Arbutin 6-phosphate glucohydrolase, EC 3.2.1.86
   Arbutin 6-phosphate + H2O => D-Glucose 6-phosphate + Hydroquinone  (cytosol)
   Genes: WP_000145762.1 or WP_000048733.1 or BCERE0025_RS23765 or BCERE0025_RS30585

18. Arbutin 6-phosphate glucohydrolase, EC 3.2.1.86
   Arbutin 6-phosphate + H2O => beta-D-glucose 6-phosphate + Hydroquinone  (cytosol)
   Genes: (BCERE0025_RS30585 or BCERE0025_RS23765 or WP_000048733.1 or WP_000145762.1) or (BCERE0025_RS30585 or BCERE0025_RS23765 or WP_000145762.1 or WP_000048733.1)

19. alcohol dehydrogenase (ethanol), EC 1.1.1.1, 1.1.1.71
   Ethanol + NAD+ <=> Acetaldehyde + H+ + NADH  (cytosol)
   Genes: (BCERE0025_RS20645 or WP_001158669.1 or WP_000438841.1 or WP_000645262.1 or WP_000644550.1 or BCERE0025_RS12005 or BCERE0025_RS10415 or WP_000580476.1) or (BCERE0025_RS10415 or WP_000580476.1 or BCERE0025_RS12005 or WP_000438841.1 or WP_000645262.1 or WP_000644550.1 or BCERE0025_RS20645 or WP_001158669.1)

20. Aldehyde Dehydrogenase (Acetaldehyde, NAD), EC 1.2.1.3, 1.2.1.5
   Acetaldehyde + H2O + NAD+ => Acetate + 2 H+ + NADH  (cytosol)
   Genes: WP_000716458.1 or BCERE0025_RS16935 or WP_000028382.1 or BCERE0025_RS05930

21. Acetyl Coenzyme A Synthetase, EC 6.2.1.1
   Acetate + ATP + CoA => Acetyl-CoA + AMP + Diphosphate  (cytosol)
   Genes: BCERE0025_RS22375

22. pyruvate dehydrogenase (dihydrolipoamide) reversible, EC 2.3.1.12
   S-Acetyldihydrolipoamide + CoA <=> Acetyl-CoA + dihydrolipoamide  (cytosol)
   Genes: BCERE0025_RS18620 or BCERE0025_RS12600

23. pyruvate dehydrogenase (dihydrolipoamide dehydrogenase), EC 1.8.1.4
   dihydrolipoamide + NAD+ => H+ + lipoamide + NADH  (cytosol)
   Genes: BCERE0025_RS19630 or BCERE0025_RS18615 or BCERE0025_RS12605

24. Thiamin diphosphate carboxylase
   Acetaldehyde + Thiamine diphosphate <=> Hydroxy ethyl Thiamin diphosphate  (cytosol)
   Genes: BCERE0025_RS11350 or BCERE0025_RS11350

25. aldehyde dehydrogenase D glyceraldehyde NAD
   D-Glyceraldehyde + H2O + NAD+ => D-glycerate + 2 H+ + NADH  (cytosol)
   Genes: WP_000028382.1 or BCERE0025_RS05930 or BCERE0025_RS16935 or WP_000716458.1

26. 6-phospho-beta-glucosidase, EC 3.2.1.86
   6-Phospho-beta-D-glucosyl-(1,4)-D-glucose + H2O => D-Glucose 6-phosphate + D-glucose  (cytosol)
   Genes: (WP_000145762.1 or WP_000048733.1 or BCERE0025_RS30585 or BCERE0025_RS23765) or (BCERE0025_RS30585 or BCERE0025_RS23765 or WP_000145762.1 or WP_000048733.1)

27. Hexokinase (D-Glucose:ATP), EC 2.7.1.1, 2.7.1.2
   ATP + D-glucose => ADP + D-Glucose 6-phosphate + H+  (cytosol)
   Genes: WP_000391701.1 or BCERE0025_RS20095

28. Enolase, EC 4.2.1.11
   D-Glycerate 2-phosphate <=> H2O + Phosphoenolpyruvate  (cytosol)
   Genes: 526989.3.1190_3.peg

29. Pyruvate Kinase, EC 2.7.1.40
   ADP + H+ + Phosphoenolpyruvate => ATP + Pyruvate  (cytosol)
   Genes: 526989.3.5513_36.peg or 526989.3.707_36.peg

30. L-Lactate Dehydrogenase, EC 1.1.1.27
   L-lactate + NAD+ <=> H+ + NADH + Pyruvate  (cytosol)
   Genes: (BCERE0025_RS24650 or WP_000715340.1 or BCERE0025_RS08920 or WP_000820651.1 or WP_000715321.1 or BCERE0025_RS23200) or (BCERE0025_RS24650 or WP_000715340.1 or BCERE0025_RS08920 or WP_000820651.1 or WP_000715321.1 or BCERE0025_RS23200)

31. phosphoenolpyruvate synthase, EC 2.7.9.2
   ATP + H2O + Pyruvate => AMP + 2 H+ + Phosphoenolpyruvate + phosphate  (cytosol)
   Genes: WP_000094229.1 or BCERE0025_RS27920

32. fructose-1-phosphate kinase, EC 2.7.1.56
   ATP + D-Fructose 1-phosphate => ADP + D-Fructose 1,6-bisphosphate + H+  (cytosol)
   Genes: (BCERE0025_RS17690 or WP_000640830.1) and unknown gene

33. glucose-1-phosphate adenylyltransferase, EC 2.7.7.27
   ATP + D-Glucose 1-phosphate + H+ => ADP alpha-D-glucoside(2-) + Diphosphate  (cytosol)
   Genes: BCERE0025_RS23180 and (WP_000504164.1 or BCERE0025_RS23185 or WP_000057606.1)

34. ATPD-glucose 6-phosphotransferase, EC 2.7.1.1
   ATP + beta D-glucose => ADP + beta-D-glucose 6-phosphate + H+  (cytosol)
   Genes: BCERE0025_RS20095 or WP_000391701.1

35. 3-Phospho-D-erythronate hydro-lyase
   3-Phospho-D-erythronate <=> H2O + Phosphoenol-4-deoxy-3-tetrulosonate  (cytosol)
   Genes: WP_000403299.1 or BCERE0025_RS23105

36. Phosphofructokinase, EC 2.7.1.11
   ATP + D-Tagatose 6-phosphate => ADP + H+ + D-Tagatose 1,6-biphosphate  (cytosol)
   Genes: (unknown gene and (BCERE0025_RS17690 or WP_000640830.1)) or BCERE0025_RS21710 or (BCERE0025_RS00050 or BCERE0025_RS00045 or WP_000148218.1) or WP_002084123.1

Genes: WP_000048733.1, WP_000145762.1, BCERE0025_RS23765, BCERE0025_RS30585, BCERE0025_RS22375, BCERE0025_RS20645, WP_001158669.1, WP_000438841.1, WP_000645262.1, WP_000644550.1, BCERE0025_RS12005, BCERE0025_RS10415, WP_000580476.1, WP_000716458.1, BCERE0025_RS16935, WP_000028382.1, BCERE0025_RS05930, BCERE0025_RS20075, BCERE0025_RS04080, 526989.3.1190_3.peg, 526989.3.1583_5.peg, 526989.3.1323_10.peg, 526989.3.1581_10.peg, BCERE0025_RS17690, WP_000640830.1, BCERE0025_RS23450, WP_000103658.1, 526989.3.2391_12.peg, 526989.3.722_15.peg, BCERE0025_RS23180, WP_000504164.1, BCERE0025_RS23185, WP_000057606.1, WP_000391701.1, BCERE0025_RS20095, BCERE0025_RS24650, WP_000715340.1, BCERE0025_RS08920, WP_000820651.1, WP_000715321.1, BCERE0025_RS23200, BCERE0025_RS18620, BCERE0025_RS12600, BCERE0025_RS19630, BCERE0025_RS18615, BCERE0025_RS12605, WP_000403299.1, BCERE0025_RS23105, 526989.3.706_22.peg, BCERE0025_RS21710, BCERE0025_RS00050, BCERE0025_RS00045, WP_000148218.1, WP_002084123.1, 526989.3.1043_27.peg, 526989.3.1187_30.peg, 526989.3.1189_34.peg, 526989.3.4649_33.peg, WP_001104217.1, WP_000094229.1, BCERE0025_RS27920, 526989.3.5513_36.peg, 526989.3.707_36.peg, BCERE0025_RS11350, 526989.3.1188_45.peg

Subsystem: Glycolysis/gluconeogenesis